Arginine and proline metabolism in Escherichia coli DEC10E
Subsystem of AGORA2 Escherichia coli DEC10E, a genome-scale metabolic model of Escherichia coli DEC10E, version 2.01. It holds 44 reactions and 65 genes.

1. 1-Pyrroline-4-hydroxy-2-carboxylate aminohydrolase (decyclizing) (1P4H2CBXLAH), EC 3.5.4.22
   1-Pyrroline-4-hydroxy-2-carboxylate + H2O + H+ <-> 2,5-Dioxopentanoate + Ammonium  (cytosol)
   Genes: BE83_RS21250

2. 5-deoxyadenosine nuclosidase (5DOAN)
   5-Deoxyadenosine + H2O -> 5-deoxyribose + Adenine  (cytosol)

3. Trans-aconitate methyltransferase (ACONMT), EC 2.1.1.144
   trans-Aconitate + S-Adenosyl-L-methionine -> E-3-carboxy-2-pentenedioate 6-methyl ester + S-Adenosyl-L-homocysteine  (cytosol)
   Genes: WP_001286568.1 or BE83_RS15690

4. S-Adenosyl-L-methionine:[myelin-basic-protein]-arginine N-omega methyltransferase (MBPAOMT)
   S-Adenosyl-L-methionine + [Myeline basic protein] L-arginine <-> S-Adenosyl-L-homocysteine + H+ + [Myeline basic protein] N(omega)-methyl-L-arginine  (cytosol)
   Genes: WP_000096011.1

5. acetylornithine transaminase (ACOTA), EC 2.6.1.11
   N(2)-acetyl-L-ornithine + 2-Oxoglutarate <-> 2-acetamido-5-oxopentanoate + L-glutamate  (cytosol)
   Genes: 868184.3.4591_7.peg

6. glutamate 5-kinase (GLU5K), EC 2.7.2.11
   ATP + L-glutamate -> ADP + L-Glutamate 5-phosphate  (cytosol)
   Genes: 868184.3.283.peg

7. Glutamate-5-semialdehyde dehydrogenase, reversible (G5SDr), EC 1.2.1.41
   L-Glutamate 5-phosphate + H+ + NADPH <-> L-Glutamate 5-semialdehyde + NADP+ + phosphate  (cytosol)
   Genes: 868184.3.284.peg

8. ornithine transacetylase (ORNTAC), EC 2.3.1.35
   N(2)-acetyl-L-ornithine + L-glutamate <-> N-acetyl-L-glutamate(2-) + Ornithine  (cytosol)
   Genes: 868184.3.4590_17.peg

9. acetylglutamate kinase (ACGK), EC 2.7.2.8
   N-acetyl-L-glutamate(2-) + ATP -> N-acetyl-L-gamma-glutamyl phosphate(3-) + ADP  (cytosol)
   Genes: (WP_001295507.1 or BE83_RS02565) or (WP_001295507.1 or BE83_RS02565)

10. L-Arginine:glycine amidinotransferase (ARGAMDTR)
   4-Aminobutanoate + L-arginine <-> 4-Guanidinobutanoate + Ornithine  (cytosol)
   Genes: BE83_RS10540 or WP_000130189.1 or BE83_RS23210 or BE83_RS02625 or BE83_RS18975

11. 4-Guanidinobutanoate amidinohydrolase (4GBTAH)
   4-Guanidinobutanoate + H2O <-> 4-Aminobutanoate + Urea  (cytosol)
   Genes: WP_001433172.1 or BE83_RS21610

12. Adenosylmethionine Decarboxylase (ADMDC), EC 4.1.1.50
   S-Adenosyl-L-methionine + H+ -> S-Adenosylmethioninamine + CO2  (cytosol)
   Genes: BE83_RS22710

13. allophanate hydrolase (ALPHNH), EC 3.5.1.54
   Allophanate + H2O + 3 H+ -> 2 CO2 + 2 Ammonium  (cytosol)
   Genes: BE83_RS19550 and BE83_RS19555

14. amidase (AMID), EC 3.5.1.4
   4-Guanidinobutanamide + H2O -> 4-Guanidinobutanoate + Ammonium  (cytosol)
   Genes: BE83_RS22095

15. amidase (AMID2), EC 3.5.1.4
   H2O + 2-Phenylacetamide -> Ammonium + phenylacetate  (cytosol)
   Genes: BE83_RS22095

16. amidase (AMID4), EC 3.5.1.4
   Acetamide + H2O -> Acetate + Ammonium  (cytosol)
   Genes: BE83_RS22095

17. amidase (AMID5), EC 3.5.1.4
   Acrylamide + H2O -> acrylate + Ammonium  (cytosol)
   Genes: BE83_RS22095

18. arginine decarboxylase (ARGDC), EC 4.1.1.19
   L-arginine + H+ -> agmatinium(2+) + CO2  (cytosol)
   Genes: BE83_RS01725 or BE83_RS08315 or (WP_001295380.1 or WP_000978647.1)

19. agmatinase (AGMT), EC 3.5.3.11
   agmatinium(2+) + H2O -> Putrescine + Urea  (cytosol)
   Genes: WP_000105566.1 or BE83_RS08325

20. Spermidine:putrescine 4-aminobutyltransferase (PSCNABT)
   Putrescine + Spermidine <-> trimethylenediaminium + Homospermidine  (cytosol)
   Genes: BE83_RS02665 or WP_001297633.1

21. Putrescine:putrescine 4-aminobutyltransferase (ammonia-forming) (PTRCABT)
   2 Putrescine <-> Homospermidine + Ammonium  (cytosol)
   Genes: BE83_RS02665 or WP_001297633.1

22. Putrescine Transaminase (PTRCTA), EC 2.6.1.29
   2-Oxoglutarate + Putrescine -> 4-Aminobutanal + L-glutamate  (cytosol)
   Genes: WP_001297164.1 or BE83_RS07330

23. Arginine racemase (ARGR)
   L-arginine <-> D-arginine  (cytosol)
   Genes: BE83_RS04100 or BE83_RS11055

24. Arginine succinyltransferase (AST), EC 2.3.1.109
   L-arginine + Succinyl-CoA -> CoA + H+ + N2-Succinyl-L-arginine  (cytosol)
   Genes: BE83_RS14495 or WP_000989414.1

25. Succinylarginine dihydrolase (SADH), EC 2.6.1.69
   2 H2O + 2 H+ + N2-Succinyl-L-arginine -> CO2 + 2 Ammonium + N2-Succinyl-L-ornithine  (cytosol)
   Genes: WP_000995006.1 or BE83_RS14505

26. Succinylornithine transaminase (SOTA), EC 2.6.1.81
   2-Oxoglutarate + N2-Succinyl-L-ornithine -> L-glutamate + N2-Succinyl-L-glutamate 5-semialdehyde  (cytosol)
   Genes: BE83_RS14490

27. Succinylglutamic semialdehyde dehydrogenase (SGSAD), EC 1.2.1.71
   H2O + NAD+ + N2-Succinyl-L-glutamate 5-semialdehyde -> 2 H+ + NADH + N2-Succinyl-L-glutamate  (cytosol)
   Genes: BE83_RS14500

28. Succinylglutamate desuccinylase (SGDS), EC 3.5.1.96
   H2O + N2-Succinyl-L-glutamate -> L-glutamate + Succinate  (cytosol)
   Genes: (WP_071781936.1 or BE83_RS14510) or (WP_071781936.1 or BE83_RS14510)

29. Carbamate kinase (CBMK)
   ATP + CO2 + Ammonium -> ADP + Carbamoyl phosphate + 2 H+  (cytosol)
   Genes: WP_000661607.1 or BE83_RS21705 or WP_000855388.1 or BE83_RS20725

30. N-acetylornithine carbamoyltransferase (ACOCT), EC 2.1.3.9
   N(2)-acetyl-L-ornithine + Carbamoyl phosphate -> N-Acetyl-L-citrulline + phosphate  (cytosol)
   Genes: WP_000087280.1 or BE83_RS10535 or WP_000098614.1 or BE83_RS08335

31. Creatinine iminohydrolase (CRTNIH)
   creatinine + H2O + H+ <-> N-Methylhydantoin + Ammonium  (cytosol)
   Genes: WP_001176295.1 or BE83_RS16710

32. L-Erythro-4-Hydroxyglutamate:2-Oxoglutarate Aminotransferase (EHGLAT), EC 2.6.1.1
   2-Oxoglutarate + erythro-4-hydroxy-L-glutamate(1-) -> 4-hydroxy-2-oxoglutarate(2-) + L-glutamate  (cytosol)
   Genes: BE83_RS18240 or WP_000462707.1

33. 2-dehydro-3-deoxy-phosphogluconate aldolase (DDPGA), EC 4.1.2.14
   4-hydroxy-2-oxoglutarate(2-) <-> glyoxylate + Pyruvate  (cytosol)
   Genes: (BE83_RS13845 and BE83_RS13845) or BE83_RS13845

34. gamma-glutamyl-gamma aminobutyric acid dehydrogenase (GGGABADr), EC 1.2.1.-
   gamma-glutamyl-gamma-butyraldehyde + H2O + NADP+ <-> gamma-glutamyl-gamma aminobutyric acid + 2 H+ + NADPH  (cytosol)
   Genes: BE83_RS16595 or (BE83_RS05640 or WP_001289162.1 or WP_000799956.1)

35. Gamma-glutamyl-gamma aminobutyric acid dehydrogenase, NAD (GGGABARr), EC 1.2.1.-
   gamma-glutamyl-gamma-butyraldehyde + H2O + NAD+ <-> gamma-glutamyl-gamma aminobutyric acid + 2 H+ + NADH  (cytosol)
   Genes: BE83_RS16595 or (WP_000799956.1 or BE83_RS05640 or WP_001289162.1)

36. methylthioadenosine nucleosidase (MTAN), EC 3.2.2.16
   5-Methylthioadenosine + H2O -> 5-Methylthio-D-ribose + Adenine  (cytosol)
   Genes: BE83_RS22515 and BE83_RS22515

37. L-ProlineNADP+ 5-oxidoreductase (P5CRyr), EC 1.5.1.2
   NADP+ + L-proline <-> 1-Pyrroline-5-carboxylate + 2 H+ + NADPH  (cytosol)
   Genes: WP_001295331.1 or BE83_RS21380

38. L-ProlineNAD+ 5-Oxidoreductase (PRO1x), EC 1.5.1.2, 1.5.99.8
   NAD+ + L-proline -> 1-Pyrroline-5-carboxylate + 2 H+ + NADH  (cytosol)
   Genes: BE83_RS21380 or WP_001295331.1

39. Proline Dehydrogenase (PROD2), EC 1.5.-.-, 1.5.99.8
   FAD + L-proline -> 1-Pyrroline-5-carboxylate + FADH2 + H+  (cytosol)
   Genes: BE83_RS17835

40. Proline dehydrogenase (trans-4-Hydroxy-L-proline) (PROD3), EC 1.5.99.8
   trans-4-hydroxy-L-proline + FAD <-> L-1-Pyrroline-3-hydroxy-5-carboxylate + FADH2 + H+  (cytosol)
   Genes: BE83_RS17835

41. Glutathionylspermidine amidase (GSPMDA), EC 3.5.1.78
   Glutathionylspermidine + H2O -> Reduced glutathione + Spermidine  (cytosol)
   Genes: BE83_RS07690

42. Glutathionylspermidine synthetase (GSPMDS), EC 6.3.1.8
   ATP + Reduced glutathione + Spermidine -> ADP + Glutathionylspermidine + H+ + phosphate  (cytosol)
   Genes: BE83_RS07690

43. Spermidine acetyltransferase (SPMDAT1), EC 2.3.1.57
   Acetyl-CoA + Spermidine -> N(1)-acetylspermidinium(2+) + CoA + H+  (cytosol)
   Genes: BE83_RS15270 or WP_001138581.1

44. Spermidine acetyltransferase (N8) (SPMDAT2), EC 2.3.1.57, 2.6.1.29
   Acetyl-CoA + Spermidine -> CoA + H+ + N(8)-acetylspermidinium(2+)  (cytosol)
   Genes: BE83_RS15270 or WP_001138581.1